Pathway: Metabolic pathways - Roseicyclus marinus (part 2 of 9)
KEGG pathway rmai01100
Organism: Roseicyclus marinus (Prokaryotes > Bacteria > Alphaproteobacteria > Roseicyclus)
Projected from a reference pathway through KEGG orthologs, so not all of it need apply to this organism.

[Glycolysis (Embden-Meyerhof pathway), glucose => pyruvate (module M00001, complete in this genome)]
4. D-Fructose 1,6-bisphosphate <=> Glycerone phosphate + D-Glyceraldehyde 3-phosphate (R01068, EC 4.1.2.13). Catalysed by fructose-bisphosphate aldolase, class I: MACH21_12190; fructose-bisphosphate aldolase, class II: MACH21_16980.
5. Glycerone phosphate <=> D-Glyceraldehyde 3-phosphate. D-Glyceraldehyde 3-phosphate <=> Glycerone phosphate (R01015, EC 5.3.1.1). Catalysed by triosephosphate isomerase (TIM): cbbJ (MACH21_13030).
6. D-Glyceraldehyde 3-phosphate <=> 3-Phospho-D-glyceroyl phosphate. D-Glyceraldehyde 3-phosphate + Orthophosphate + NAD+ <=> 3-Phospho-D-glyceroyl phosphate + NADH + H+ (R01061, EC 1.2.1.12). Catalysed by glyceraldehyde 3-phosphate dehydrogenase (phosphorylating): gapB_1 (MACH21_03440), gapB_2 (MACH21_17800), gapB_3 (MACH21_17900).
7. 3-Phospho-D-glyceroyl phosphate <=> 3-Phospho-D-glycerate. ATP + 3-Phospho-D-glycerate <=> ADP + 3-Phospho-D-glyceroyl phosphate (R01512, EC 2.7.2.3). Catalysed by phosphoglycerate kinase: pgk (MACH21_12200).
8. 3-Phospho-D-glycerate <=> 2-Phospho-D-glycerate. 2-Phospho-D-glycerate <=> 3-Phospho-D-glycerate (R01518, EC 5.4.2.12). Catalysed by 2,3-bisphosphoglycerate-independent phosphoglycerate mutase: gpmI (MACH21_31700).
9. 2-Phospho-D-glycerate <=> Phosphoenolpyruvate. 2-Phospho-D-glycerate <=> Phosphoenolpyruvate + H2O (R00658, EC 4.2.1.11). Catalysed by enolase 1/2/3: eno (MACH21_17920).
10. Phosphoenolpyruvate <=> Pyruvate. ATP + Pyruvate <=> ADP + Phosphoenolpyruvate (R00200, EC 2.7.1.40). Catalysed by pyruvate kinase: pykA (MACH21_03060).

[Lysine biosynthesis, succinyl-DAP pathway, aspartate => lysine (module M00016, complete in this genome)]
1. L-Aspartate <=> 4-Phospho-L-aspartate. ATP + L-Aspartate <=> ADP + 4-Phospho-L-aspartate (R00480, EC 2.7.2.4). Catalysed by aspartate kinase: MACH21_06600.
2. 4-Phospho-L-aspartate <=> L-Aspartate 4-semialdehyde. L-Aspartate 4-semialdehyde + Orthophosphate + NADP+ <=> 4-Phospho-L-aspartate + NADPH + H+ (R02291, EC 1.2.1.11). Catalysed by aspartate-semialdehyde dehydrogenase: asd (MACH21_33870).
3. L-Aspartate 4-semialdehyde <=> (2S,4S)-4-Hydroxy-2,3,4,5-tetrahydrodipicolinate. L-Aspartate 4-semialdehyde + Pyruvate <=> (2S,4S)-4-Hydroxy-2,3,4,5-tetrahydrodipicolinate + H2O (R10147, EC 4.3.3.7). Catalysed by 4-hydroxy-tetrahydrodipicolinate synthase: MACH21_21820, dapA (MACH21_31170).
4. (2S,4S)-4-Hydroxy-2,3,4,5-tetrahydrodipicolinate <=> 2,3,4,5-Tetrahydrodipicolinate. 2,3,4,5-Tetrahydrodipicolinate + NAD+ + H2O <=> (2S,4S)-4-Hydroxy-2,3,4,5-tetrahydrodipicolinate + NADH + H+ (R04198, EC 1.17.1.8). Catalysed by 4-hydroxy-tetrahydrodipicolinate reductase: dapB (MACH21_02890). Alternatively: 2,3,4,5-Tetrahydrodipicolinate + NADP+ + H2O <=> (2S,4S)-4-Hydroxy-2,3,4,5-tetrahydrodipicolinate + NADPH + H+ (R04199, EC 1.17.1.8). Catalysed by 4-hydroxy-tetrahydrodipicolinate reductase: dapB.
5. 2,3,4,5-Tetrahydrodipicolinate <=> N-Succinyl-2-L-amino-6-oxoheptanedioate. Succinyl-CoA + 2,3,4,5-Tetrahydrodipicolinate + H2O <=> CoA + N-Succinyl-2-L-amino-6-oxoheptanedioate (R04365, EC 2.3.1.117). Catalysed by 2,3,4,5-tetrahydropyridine-2,6-dicarboxylate N-succinyltransferase: dapD (MACH21_01260).
6. N-Succinyl-2-L-amino-6-oxoheptanedioate <=> N-Succinyl-LL-2,6-diaminoheptanedioate. N-Succinyl-LL-2,6-diaminoheptanedioate + 2-Oxoglutarate <=> N-Succinyl-2-L-amino-6-oxoheptanedioate + L-Glutamate (R04475, EC 2.6.1.17). Catalysed by acetylornithine/N-succinyldiaminopimelate aminotransferase: argD (MACH21_23300).
7. N-Succinyl-LL-2,6-diaminoheptanedioate <=> LL-2,6-Diaminoheptanedioate. N-Succinyl-LL-2,6-diaminoheptanedioate + H2O <=> Succinate + LL-2,6-Diaminoheptanedioate (R02734, EC 3.5.1.18). Catalysed by succinyl-diaminopimelate desuccinylase: dapE (MACH21_01290), MACH21_27660.
8. LL-2,6-Diaminoheptanedioate <=> meso-2,6-Diaminoheptanedioate (R02735, EC 5.1.1.7). Catalysed by diaminopimelate epimerase: dapF (MACH21_01570).
9. meso-2,6-Diaminoheptanedioate <=> L-Lysine. meso-2,6-Diaminoheptanedioate <=> L-Lysine + CO2 (R00451, EC 4.1.1.20). Catalysed by diaminopimelate decarboxylase: lysA (MACH21_30300).

[Cobalamin biosynthesis, cobyrinate a,c-diamide => cobalamin (module M00122, complete in this genome)]
1. Cob(II)yrinate a,c diamide <=> Adenosyl cobyrinate a,c diamide. 2 ATP + 2 Cob(II)yrinate a,c diamide + [Reduced NADPH---hemoprotein reductase] <=> 2 Triphosphate + 2 Adenosyl cobyrinate a,c diamide + [Oxidized NADPH---hemoprotein reductase] (R12184, EC 2.5.1.17). Catalysed by cob(I)alamin adenosyltransferase: pduO (MACH21_29420); cob(I)alamin adenosyltransferase: cobO (MACH21_08870).
2. Adenosyl cobyrinate a,c diamide <=> Adenosyl cobyrinate hexaamide. Adenosyl cobyrinate a,c diamide + 4 L-Glutamine + 4 ATP + 4 H2O <=> Adenosyl cobyrinate hexaamide + 4 L-Glutamate + 4 Orthophosphate + 4 ADP (R05225, EC 6.3.5.10). Catalysed by adenosylcobyric acid synthase: cobQ (MACH21_08880).
3. Adenosyl cobyrinate hexaamide <=> Adenosyl cobinamide. ATP + Adenosyl cobyrinate hexaamide + (R)-1-Aminopropan-2-ol <=> ADP + Orthophosphate + Adenosyl cobinamide (R07302, EC 6.3.1.10). Catalysed by cobalamin biosynthesis protein CobC: cobC (MACH21_08890); adenosylcobinamide-phosphate synthase: cobD (MACH21_08900).
4. Adenosyl cobinamide <=> Adenosyl cobinamide phosphate. Adenosyl cobinamide + ATP <=> Adenosyl cobinamide phosphate + ADP (R05221, EC 2.7.1.156). Catalysed by adenosylcobinamide kinase / adenosylcobinamide-phosphate guanylyltransferase: cobP (MACH21_08920). Alternatively: Adenosyl cobinamide + GTP <=> Adenosyl cobinamide phosphate + GDP (R06558, EC 2.7.1.156). Catalysed by adenosylcobinamide kinase / adenosylcobinamide-phosphate guanylyltransferase: cobP.
* Alternative to steps 3-4: Adenosyl cobyrinate hexaamide <=> Adenosyl cobinamide phosphate. Adenosyl cobyrinate hexaamide + D-1-Aminopropan-2-ol O-phosphate + ATP <=> Adenosyl cobinamide phosphate + ADP + Orthophosphate (R06529, EC 6.3.1.10). Catalysed by cobalamin biosynthesis protein CobC: cobC; adenosylcobinamide-phosphate synthase: cobD.
5. Adenosyl cobinamide phosphate <=> Adenosine-GDP-cobinamide. Adenosyl cobinamide phosphate + GTP <=> Adenosine-GDP-cobinamide + Diphosphate (R05222, EC 2.7.7.62). Catalysed by adenosylcobinamide kinase / adenosylcobinamide-phosphate guanylyltransferase: cobP.
6. New starting compound: Dimethylbenzimidazole <=> N1-(5-Phospho-alpha-D-ribosyl)-5,6-dimethylbenzimidazole. Nicotinate D-ribonucleotide + Dimethylbenzimidazole <=> Nicotinate + N1-(5-Phospho-alpha-D-ribosyl)-5,6-dimethylbenzimidazole + H+ (R04148, EC 2.4.2.21). Catalysed by nicotinate-nucleotide--dimethylbenzimidazole phosphoribosyltransferase: cobT_1 (MACH21_08930).
7. N1-(5-Phospho-alpha-D-ribosyl)-5,6-dimethylbenzimidazole <=> alpha-Ribazole. N1-(5-Phospho-alpha-D-ribosyl)-5,6-dimethylbenzimidazole + H2O <=> alpha-Ribazole + Orthophosphate (R04594, EC 3.1.3.73). Catalysed by alpha-ribazole phosphatase: MACH21_18440.
8. Adenosine-GDP-cobinamide + alpha-Ribazole <=> Cobamide coenzyme. Cobamide coenzyme + GMP <=> Adenosine-GDP-cobinamide + alpha-Ribazole (R05223, EC 2.7.8.26). Catalysed by adenosylcobinamide-GDP ribazoletransferase: MACH21_18450.

[Methionine biosynthesis, aspartate => homoserine => methionine (module M00017, complete in this genome)]
1. L-Aspartate <=> 4-Phospho-L-aspartate. Reaction R00480 (MACH21_06600), as in step 1 of module M00016.
2. 4-Phospho-L-aspartate <=> L-Aspartate 4-semialdehyde. Reaction R02291 (asd), as in step 2 of module M00016.
3. L-Aspartate 4-semialdehyde <=> L-Homoserine. L-Homoserine + NAD+ <=> L-Aspartate 4-semialdehyde + NADH + H+ (R01773, EC 1.1.1.3). Catalysed by homoserine dehydrogenase: MACH21_09480. Alternatively: L-Homoserine + NADP+ <=> L-Aspartate 4-semialdehyde + NADPH + H+ (R01775, EC 1.1.1.3). Catalysed by homoserine dehydrogenase: MACH21_09480.
4. L-Homoserine <=> O-Succinyl-L-homoserine. Succinyl-CoA + L-Homoserine <=> CoA + O-Succinyl-L-homoserine (R01777, EC 2.3.1.46). Catalysed by homoserine O-succinyltransferase/O-acetyltransferase: metA (MACH21_15800).
5. O-Succinyl-L-homoserine <=> L-Cystathionine. O-Succinyl-L-homoserine + L-Cysteine <=> L-Cystathionine + Succinate (R03260, EC 2.5.1.48). Catalysed by cystathionine gamma-synthase: MACH21_16070.
6. From the product of step 3: L-Homoserine <=> O-Phospho-L-homoserine. Reaction R01771. No gene is listed for this step.
7. O-Phospho-L-homoserine <=> L-Cystathionine. Reaction R13363. No gene is listed for this step.
8. L-Cystathionine <=> L-Homocysteine. L-Cystathionine + H2O <=> L-Homocysteine + Ammonia + Pyruvate (R01286, EC 4.4.1.13). Catalysed by cysteine-S-conjugate beta-lyase: patB (MACH21_30430).
9. L-Homocysteine <=> L-Methionine. 5-Methyltetrahydrofolate + L-Homocysteine <=> Tetrahydrofolate + L-Methionine (R00946, EC 2.1.1.13). Catalysed by 5-methyltetrahydrofolate--homocysteine methyltransferase: MACH21_14830, MACH21_17720. Alternatively: 5-Methyltetrahydropteroyltri-L-glutamate + L-Homocysteine <=> Tetrahydropteroyltri-L-glutamate + L-Methionine (R04405, EC 2.1.1.14). Catalysed by 5-methyltetrahydropteroyltriglutamate--homocysteine methyltransferase: MACH21_25480.

[C5 isoprenoid biosynthesis, non-mevalonate pathway (module M00096, complete in this genome)]
1. D-Glyceraldehyde 3-phosphate + Pyruvate <=> 1-Deoxy-D-xylulose 5-phosphate. Pyruvate + D-Glyceraldehyde 3-phosphate <=> 1-Deoxy-D-xylulose 5-phosphate + CO2 (R05636, EC 2.2.1.7). Catalysed by 1-deoxy-D-xylulose-5-phosphate synthase: dxs1 (MACH21_32880), dxs (MACH21_33690).
2. 1-Deoxy-D-xylulose 5-phosphate <=> 2-C-Methyl-D-erythritol 4-phosphate. 2-C-Methyl-D-erythritol 4-phosphate + NADP+ <=> 1-Deoxy-D-xylulose 5-phosphate + NADPH + H+ (R05688, EC 1.1.1.267). Catalysed by 1-deoxy-D-xylulose-5-phosphate reductoisomerase: dxr (MACH21_13590).
3. 2-C-Methyl-D-erythritol 4-phosphate <=> 4-(Cytidine 5'-diphospho)-2-C-methyl-D-erythritol. 2-C-Methyl-D-erythritol 4-phosphate + CTP <=> 4-(Cytidine 5'-diphospho)-2-C-methyl-D-erythritol + Diphosphate (R05633, EC 2.7.7.60). Catalysed by 2-C-methyl-D-erythritol 4-phosphate cytidylyltransferase / 2-C-methyl-D-erythritol 2,4-cyclodiphosphate synthase: ispDF (MACH21_12900).
4. 4-(Cytidine 5'-diphospho)-2-C-methyl-D-erythritol <=> 2-Phospho-4-(cytidine 5'-diphospho)-2-C-methyl-D-erythritol. 4-(Cytidine 5'-diphospho)-2-C-methyl-D-erythritol + ATP <=> 2-Phospho-4-(cytidine 5'-diphospho)-2-C-methyl-D-erythritol + ADP (R05634, EC 2.7.1.148). Catalysed by 4-diphosphocytidyl-2-C-methyl-D-erythritol kinase: ispE (MACH21_30240).
5. 2-Phospho-4-(cytidine 5'-diphospho)-2-C-methyl-D-erythritol <=> 2-C-Methyl-D-erythritol 2,4-cyclodiphosphate. 2-Phospho-4-(cytidine 5'-diphospho)-2-C-methyl-D-erythritol <=> 2-C-Methyl-D-erythritol 2,4-cyclodiphosphate + CMP (R05637, EC 4.6.1.12). Catalysed by 2-C-methyl-D-erythritol 4-phosphate cytidylyltransferase / 2-C-methyl-D-erythritol 2,4-cyclodiphosphate synthase: ispDF.
6. 2-C-Methyl-D-erythritol 2,4-cyclodiphosphate <=> 1-Hydroxy-2-methyl-2-butenyl 4-diphosphate. 2-C-Methyl-D-erythritol 2,4-cyclodiphosphate + 2 Reduced ferredoxin <=> 1-Hydroxy-2-methyl-2-butenyl 4-diphosphate + H2O + 2 Oxidized ferredoxin (R08689, EC 1.17.7.1). Catalysed by (E)-4-hydroxy-3-methylbut-2-enyl-diphosphate synthase: gcpE (MACH21_14530). Alternatively: 1-Hydroxy-2-methyl-2-butenyl 4-diphosphate + H2O + Oxidized flavodoxin <=> 2-C-Methyl-D-erythritol 2,4-cyclodiphosphate + Reduced flavodoxin (R10859, EC 1.17.7.3). Catalysed by (E)-4-hydroxy-3-methylbut-2-enyl-diphosphate synthase: gcpE.
7. 1-Hydroxy-2-methyl-2-butenyl 4-diphosphate <=> Isopentenyl diphosphate. 1-Hydroxy-2-methyl-2-butenyl 4-diphosphate + 2 Reduced ferredoxin + 2 H+ <=> Isopentenyl diphosphate + 2 Oxidized ferredoxin + H2O (R05884, EC 1.17.7.4). Catalysed by 4-hydroxy-3-methylbut-2-en-1-yl diphosphate reductase: ispH (MACH21_30520).
8. Isopentenyl diphosphate <=> Dimethylallyl diphosphate (R01123, EC 5.3.3.2). Catalysed by isopentenyl-diphosphate Delta-isomerase: idi (MACH21_32900).

[Gluconeogenesis, oxaloacetate => fructose-6P (module M00003, complete in this genome)]
1. Oxaloacetate <=> Phosphoenolpyruvate. ATP + Oxaloacetate <=> ADP + Phosphoenolpyruvate + CO2 (R00341, EC 4.1.1.49). Catalysed by phosphoenolpyruvate carboxykinase (ATP): pckA (MACH21_30740).
2. Phosphoenolpyruvate <=> 2-Phospho-D-glycerate. Reaction R00658 (eno), as in step 9 of module M00001.
3. 2-Phospho-D-glycerate <=> 3-Phospho-D-glycerate. Reaction R01518 (gpmI), as in step 8 of module M00001.
4. 3-Phospho-D-glycerate <=> 3-Phospho-D-glyceroyl phosphate. Reaction R01512 (pgk), as in step 7 of module M00001.
5. 3-Phospho-D-glyceroyl phosphate <=> D-Glyceraldehyde 3-phosphate. Reaction R01061 (gapB_1, gapB_2, gapB_3), as in step 6 of module M00001.
6. D-Glyceraldehyde 3-phosphate <=> Glycerone phosphate. Reaction R01015 (cbbJ), as in step 5 of module M00001.
7. Glycerone phosphate + D-Glyceraldehyde 3-phosphate <=> D-Fructose 1,6-bisphosphate. Reaction R01068 (MACH21_12190, MACH21_16980), as in step 4 of module M00001.
8. D-Fructose 1,6-bisphosphate <=> D-Fructose 6-phosphate. D-Fructose 1,6-bisphosphate + H2O <=> D-Fructose 6-phosphate + Orthophosphate (R00762, EC 3.1.3.11). Catalysed by fructose-1,6-bisphosphatase II / sedoheptulose-1,7-bisphosphatase: MACH21_09470.

[Benzoate degradation, benzoate => catechol / methylbenzoate => methylcatechol (module M00551, complete in this genome)]
1. Benzoate <=> (1R,6S)-1,6-Dihydroxycyclohexa-2,4-diene-1-carboxylate. Benzoate + NADH + H+ + Oxygen <=> (1R,6S)-1,6-Dihydroxycyclohexa-2,4-diene-1-carboxylate + NAD+ (R05621, EC 1.14.12.10). Catalysed by benzoate/toluate 1,2-dioxygenase subunit alpha: benA (MACH21_04280); benzoate/toluate 1,2-dioxygenase subunit beta: MACH21_04290; benzoate/toluate 1,2-dioxygenase reductase component: MACH21_04300.
2. (1R,6S)-1,6-Dihydroxycyclohexa-2,4-diene-1-carboxylate <=> Catechol. (1R,6S)-1,6-Dihydroxycyclohexa-2,4-diene-1-carboxylate + NAD+ <=> Catechol + NADH + CO2 + H+ (R00813, EC 1.3.1.25). Catalysed by dihydroxycyclohexadiene carboxylate dehydrogenase: benD (MACH21_04310).
3. New starting compound: Toluate <=> cis-1,2-Dihydroxy-4-methylcyclohexa-3,5-diene-1-carboxylate. Toluate + Oxygen + NADH + H+ <=> cis-1,2-Dihydroxy-4-methylcyclohexa-3,5-diene-1-carboxylate + NAD+ (R05290, EC 1.14.12.-). Catalysed by benzoate/toluate 1,2-dioxygenase subunit alpha: benA; benzoate/toluate 1,2-dioxygenase subunit beta: MACH21_04290; benzoate/toluate 1,2-dioxygenase reductase component: MACH21_04300.
4. cis-1,2-Dihydroxy-4-methylcyclohexa-3,5-diene-1-carboxylate <=> 4-Methylcatechol. cis-1,2-Dihydroxy-4-methylcyclohexa-3,5-diene-1-carboxylate + NAD+ <=> 4-Methylcatechol + CO2 + NADH + H+ (R05292, EC 1.3.1.67). Catalysed by dihydroxycyclohexadiene carboxylate dehydrogenase: benD.
5. New starting compound: o-Toluate <=> 1,2-Dihydroxy-6-methylcyclohexa-3,5-dienecarboxylate. o-Toluate + Oxygen + NADH + H+ <=> 1,2-Dihydroxy-6-methylcyclohexa-3,5-dienecarboxylate + NAD+ (R05428, EC 1.14.12.-). Catalysed by benzoate/toluate 1,2-dioxygenase subunit alpha: benA; benzoate/toluate 1,2-dioxygenase subunit beta: MACH21_04290; benzoate/toluate 1,2-dioxygenase reductase component: MACH21_04300.
6. 1,2-Dihydroxy-6-methylcyclohexa-3,5-dienecarboxylate <=> 2,3-Dihydroxytoluene. 1,2-Dihydroxy-6-methylcyclohexa-3,5-dienecarboxylate + NAD+ <=> 2,3-Dihydroxytoluene + NADH + CO2 + H+ (R05314, EC 1.3.1.68). Catalysed by dihydroxycyclohexadiene carboxylate dehydrogenase: benD.
7. New starting compound: m-Methylbenzoate <=> 1,6-Dihydroxy-5-methylcyclohexa-2,4-dienecarboxylate. m-Methylbenzoate + NADH + Oxygen + H+ <=> 1,6-Dihydroxy-5-methylcyclohexa-2,4-dienecarboxylate + NAD+ (R05665, EC 1.14.12.-). Catalysed by benzoate/toluate 1,2-dioxygenase subunit alpha: benA; benzoate/toluate 1,2-dioxygenase subunit beta: MACH21_04290; benzoate/toluate 1,2-dioxygenase reductase component: MACH21_04300.
8. 1,6-Dihydroxy-5-methylcyclohexa-2,4-dienecarboxylate <=> 2,3-Dihydroxytoluene. 1,6-Dihydroxy-5-methylcyclohexa-2,4-dienecarboxylate + NAD+ <=> 2,3-Dihydroxytoluene + CO2 + NADH + H+ (R05309, EC 1.3.1.-). Catalysed by dihydroxycyclohexadiene carboxylate dehydrogenase: benD.

[Shikimate pathway, phosphoenolpyruvate + erythrose-4P => chorismate (module M00022, complete in this genome)]
1. Phosphoenolpyruvate + D-Erythrose 4-phosphate <=> 2-Dehydro-3-deoxy-D-arabino-heptonate 7-phosphate. Phosphoenolpyruvate + D-Erythrose 4-phosphate + H2O <=> 2-Dehydro-3-deoxy-D-arabino-heptonate 7-phosphate + Orthophosphate (R01826, EC 2.5.1.54). Catalysed by 3-deoxy-7-phosphoheptulonate synthase: MACH21_13720.
2. 2-Dehydro-3-deoxy-D-arabino-heptonate 7-phosphate <=> 3-Dehydroquinate. 2-Dehydro-3-deoxy-D-arabino-heptonate 7-phosphate <=> 3-Dehydroquinate + Orthophosphate (R03083, EC 4.2.3.4). Catalysed by 3-dehydroquinate synthase: aroB (MACH21_13390).
3. 3-Dehydroquinate <=> 3-Dehydroshikimate. 3-Dehydroquinate <=> 3-Dehydroshikimate + H2O (R03084, EC 4.2.1.10). Catalysed by 3-dehydroquinate dehydratase II: aroQ2 (MACH21_16040).
4. 3-Dehydroshikimate <=> Shikimate. Shikimate + NADP+ <=> 3-Dehydroshikimate + NADPH + H+ (R02413, EC 1.1.1.25). Catalysed by shikimate dehydrogenase: aroE (MACH21_32620).
5. Shikimate <=> Shikimate 3-phosphate. ATP + Shikimate <=> ADP + Shikimate 3-phosphate (R02412, EC 2.7.1.71). Catalysed by shikimate kinase: MACH21_13380.
6. Shikimate 3-phosphate <=> 5-O-(1-Carboxyvinyl)-3-phosphoshikimate. Phosphoenolpyruvate + Shikimate 3-phosphate <=> Orthophosphate + 5-O-(1-Carboxyvinyl)-3-phosphoshikimate (R03460, EC 2.5.1.19). Catalysed by 3-phosphoshikimate 1-carboxyvinyltransferase: aroA (MACH21_04010).
7. 5-O-(1-Carboxyvinyl)-3-phosphoshikimate <=> Chorismate. 5-O-(1-Carboxyvinyl)-3-phosphoshikimate <=> Chorismate + Orthophosphate (R01714, EC 4.2.3.5). Catalysed by chorismate synthase: aroC (MACH21_01450).

[UDP-MurNAc biosynthesis, Fru-6P => UDP-MurNAc (module M00995, complete in this genome)]
1. D-Fructose 6-phosphate <=> D-Glucosamine 6-phosphate. L-Glutamine + D-Fructose 6-phosphate <=> L-Glutamate + D-Glucosamine 6-phosphate (R00768, EC 2.6.1.16). Catalysed by glutamine---fructose-6-phosphate transaminase (isomerizing): glmS (MACH21_06650).
2. D-Glucosamine 6-phosphate <=> alpha-D-Glucosamine 1-phosphate. alpha-D-Glucosamine 1-phosphate <=> D-Glucosamine 6-phosphate (R02060, EC 5.4.2.10). Catalysed by phosphoglucosamine mutase: glmM (MACH21_20700).
3. alpha-D-Glucosamine 1-phosphate <=> N-Acetyl-alpha-D-glucosamine 1-phosphate. Acetyl-CoA + alpha-D-Glucosamine 1-phosphate <=> CoA + N-Acetyl-alpha-D-glucosamine 1-phosphate (R05332, EC 2.3.1.157). Catalysed by bifunctional UDP-N-acetylglucosamine pyrophosphorylase / glucosamine-1-phosphate N-acetyltransferase: glmU (MACH21_06660).
4. N-Acetyl-alpha-D-glucosamine 1-phosphate <=> UDP-N-acetyl-alpha-D-glucosamine. UTP + N-Acetyl-alpha-D-glucosamine 1-phosphate <=> Diphosphate + UDP-N-acetyl-alpha-D-glucosamine (R00416, EC 2.7.7.23). Catalysed by bifunctional UDP-N-acetylglucosamine pyrophosphorylase / glucosamine-1-phosphate N-acetyltransferase: glmU.
5. UDP-N-acetyl-alpha-D-glucosamine <=> UDP-N-acetyl-3-(1-carboxyvinyl)-D-glucosamine. Phosphoenolpyruvate + UDP-N-acetyl-alpha-D-glucosamine <=> UDP-N-acetyl-3-(1-carboxyvinyl)-D-glucosamine + Orthophosphate (R00660, EC 2.5.1.7). Catalysed by UDP-N-acetylglucosamine 1-carboxyvinyltransferase: murA (MACH21_10100).
6. UDP-N-acetyl-3-(1-carboxyvinyl)-D-glucosamine <=> UDP-N-acetylmuramate. UDP-N-acetylmuramate + NAD+ <=> UDP-N-acetyl-3-(1-carboxyvinyl)-D-glucosamine + NADH + H+ (R03191, EC 1.3.1.98). Catalysed by UDP-N-acetylmuramate dehydrogenase: murB (MACH21_21230). Alternatively: UDP-N-acetylmuramate + NADP+ <=> UDP-N-acetyl-3-(1-carboxyvinyl)-D-glucosamine + NADPH + H+ (R03192, EC 1.3.1.98). Catalysed by UDP-N-acetylmuramate dehydrogenase: murB.

[Tryptophan biosynthesis, chorismate => tryptophan (module M00023, complete in this genome)]
1. Chorismate <=> Anthranilate. Chorismate + Ammonia <=> Anthranilate + Pyruvate + H2O (R00985, EC 4.1.3.27). Catalysed by anthranilate synthase component I: trpE (MACH21_12350); anthranilate synthase component II: trpG (MACH21_12330). Alternatively: Chorismate + L-Glutamine <=> Anthranilate + Pyruvate + L-Glutamate (R00986, EC 4.1.3.27). Catalysed by anthranilate synthase component I: trpE; anthranilate synthase component II: trpG.
2. Anthranilate <=> N-(5-Phospho-D-ribosyl)anthranilate. N-(5-Phospho-D-ribosyl)anthranilate + Diphosphate <=> Anthranilate + 5-Phospho-alpha-D-ribose 1-diphosphate (R01073, EC 2.4.2.18). Catalysed by anthranilate phosphoribosyltransferase: trpD (MACH21_12320).
3. N-(5-Phospho-D-ribosyl)anthranilate <=> 1-(2-Carboxyphenylamino)-1-deoxy-D-ribulose 5-phosphate (R03509, EC 5.3.1.24). Catalysed by phosphoribosylanthranilate isomerase: trpF (MACH21_03890).
4. 1-(2-Carboxyphenylamino)-1-deoxy-D-ribulose 5-phosphate <=> Indoleglycerol phosphate. 1-(2-Carboxyphenylamino)-1-deoxy-D-ribulose 5-phosphate <=> Indoleglycerol phosphate + CO2 + H2O (R03508, EC 4.1.1.48). Catalysed by indole-3-glycerol phosphate synthase: trpC (MACH21_12310).
5. Indoleglycerol phosphate <=> L-Tryptophan. L-Serine + Indoleglycerol phosphate <=> L-Tryptophan + D-Glyceraldehyde 3-phosphate + H2O (R02722, EC 4.2.1.20). Catalysed by tryptophan synthase alpha chain: trpA (MACH21_27310); tryptophan synthase beta chain: trpB (MACH21_03910).

[Ornithine biosynthesis, glutamate => ornithine (module M00028, complete in this genome)]
1. L-Glutamate <=> N-Acetyl-L-glutamate. Acetyl-CoA + L-Glutamate <=> CoA + N-Acetyl-L-glutamate (R00259, EC 2.3.1.1). Catalysed by glutamate N-acetyltransferase / amino-acid N-acetyltransferase: argJ (MACH21_31830).
2. N-Acetyl-L-glutamate <=> N-Acetyl-L-glutamate 5-phosphate. ATP + N-Acetyl-L-glutamate <=> ADP + N-Acetyl-L-glutamate 5-phosphate (R02649, EC 2.7.2.8). Catalysed by acetylglutamate kinase: argB (MACH21_28650).
3. N-Acetyl-L-glutamate 5-phosphate <=> N-Acetyl-L-glutamate 5-semialdehyde. N-Acetyl-L-glutamate 5-semialdehyde + Orthophosphate + NADP+ <=> N-Acetyl-L-glutamate 5-phosphate + NADPH + H+ (R03443, EC 1.2.1.38). Catalysed by N-acetyl-gamma-glutamyl-phosphate reductase: argC (MACH21_30650).
4. N-Acetyl-L-glutamate 5-semialdehyde <=> N-Acetylornithine. N-Acetylornithine + 2-Oxoglutarate <=> N-Acetyl-L-glutamate 5-semialdehyde + L-Glutamate (R02283, EC 2.6.1.11). Catalysed by acetylornithine/N-succinyldiaminopimelate aminotransferase: argD.
5. N-Acetylornithine <=> L-Ornithine. N-Acetylornithine + H2O <=> Acetate + L-Ornithine (R00669, EC 3.5.1.16). Catalysed by acetylornithine deacetylase: argE (MACH21_22370). Alternatively: N-Acetylornithine + L-Glutamate <=> L-Ornithine + N-Acetyl-L-glutamate (R02282, EC 2.3.1.35). Catalysed by glutamate N-acetyltransferase / amino-acid N-acetyltransferase: argJ.

[Pyrimidine degradation, uracil => beta-alanine, thymine => 3-aminoisobutanoate (module M00046, complete in this genome)]
1. Uracil <=> 5,6-Dihydrouracil. 5,6-Dihydrouracil + NAD+ <=> Uracil + NADH + H+ (R00977, EC 1.3.1.1). Catalysed by dihydropyrimidine dehydrogenase (NAD+) subunit PreT: MACH21_20580; dihydropyrimidine dehydrogenase (NAD+) subunit PreA: MACH21_20570.
2. 5,6-Dihydrouracil <=> 3-Ureidopropionate. 5,6-Dihydrouracil + H2O <=> 3-Ureidopropionate (R02269, EC 3.5.2.2). Catalysed by dihydropyrimidinase: MACH21_16750, dht (MACH21_20520).
3. 3-Ureidopropionate <=> beta-Alanine. 3-Ureidopropionate + H2O <=> beta-Alanine + CO2 + Ammonia (R00905, EC 3.5.1.6). Catalysed by beta-ureidopropionase / N-carbamoyl-L-amino-acid hydrolase: MACH21_00390, MACH21_20540.
4. New starting compound: Thymine <=> (R)-5,6-Dihydrothymine. (R)-5,6-Dihydrothymine + NAD+ <=> Thymine + NADH + H+ (R11026, EC 1.3.1.1). Catalysed by dihydropyrimidine dehydrogenase (NAD+) subunit PreT: MACH21_20580; dihydropyrimidine dehydrogenase (NAD+) subunit PreA: MACH21_20570.
5. (R)-5,6-Dihydrothymine <=> (R)-3-Ureidoisobutyrate. (R)-5,6-Dihydrothymine + H2O <=> (R)-3-Ureidoisobutyrate (R03055, EC 3.5.2.2). Catalysed by dihydropyrimidinase: MACH21_16750, dht.
6. (R)-3-Ureidoisobutyrate <=> (R)-3-Amino-2-methylpropanoate. (R)-3-Ureidoisobutyrate + H2O <=> (R)-3-Amino-2-methylpropanoate + CO2 + Ammonia (R04666, EC 3.5.1.6). Catalysed by beta-ureidopropionase / N-carbamoyl-L-amino-acid hydrolase: MACH21_00390, MACH21_20540.

[Lycopene biosynthesis, geranylgeranyl-PP => lycopene (module M00097, complete in this genome)]
1. Geranylgeranyl diphosphate <=> Prephytoene diphosphate. 2 Geranylgeranyl diphosphate <=> Diphosphate + Prephytoene diphosphate (R02065, EC 2.5.1.32). Catalysed by 15-cis-phytoene synthase: crtB (MACH21_33170).
2. Prephytoene diphosphate <=> 15-cis-Phytoene. Prephytoene diphosphate <=> Diphosphate + 15-cis-Phytoene (R04218, EC 2.5.1.32). Catalysed by 15-cis-phytoene synthase: crtB.
3. 15-cis-Phytoene <=> 15,9'-dicis-Phytofluene. Reaction R09653. No gene is listed for this step.
4. 15,9'-dicis-Phytofluene <=> 9,15,9'-tricis-zeta-Carotene. Reaction R09654. No gene is listed for this step.
5. 9,15,9'-tricis-zeta-Carotene <=> 9,9'-dicis-zeta-Carotene. Reaction R09655. No gene is listed for this step.
6. 9,9'-dicis-zeta-Carotene <=> 7,9,9'-tricis-Neurosporene. Reaction R09656. No gene is listed for this step.
7. 7,9,9'-tricis-Neurosporene <=> 7,9,7',9'-tetracis-Lycopene. Reaction R09658. No gene is listed for this step.
8. 7,9,7',9'-tetracis-Lycopene <=> Lycopene. Reaction R07512. No gene is listed for this step.
9. From the product of step 2: 15-cis-Phytoene <=> all-trans-Phytofluene. 15-cis-Phytoene + Acceptor <=> all-trans-Phytofluene + Reduced acceptor (R09692, EC 1.3.99.28, 1.3.99.29, 1.3.99.31). Catalysed by phytoene desaturase: crtI (MACH21_33160).
10. all-trans-Phytofluene <=> all-trans-zeta-Carotene. all-trans-Phytofluene + Acceptor <=> all-trans-zeta-Carotene + Reduced acceptor (R04787, EC 1.3.99.28, 1.3.99.29, 1.3.99.31). Catalysed by phytoene desaturase: crtI.
11. all-trans-zeta-Carotene <=> all-trans-Neurosporene. all-trans-zeta-Carotene + Reduced acceptor + Oxygen <=> all-trans-Neurosporene + 2 H2O + Acceptor (R04798, EC 1.3.99.26, 1.3.99.28, 1.3.99.31). Catalysed by phytoene desaturase: crtI.
12. all-trans-Neurosporene <=> Lycopene. all-trans-Neurosporene + Reduced acceptor + Oxygen <=> Lycopene + Acceptor + 2 H2O (R04800, EC 1.3.99.26, 1.3.99.31). Catalysed by phytoene desaturase: crtI.

[Adenine ribonucleotide degradation, AMP => Urate (module M00958, complete in this genome)]
1. AMP <=> IMP. Reaction R00181. No gene is listed for this step.
2. IMP <=> Inosine. IMP + H2O <=> Inosine + Orthophosphate (R01126, EC 3.1.3.5). Catalysed by 5'/3'-nucleotidase: surE (MACH21_24350); 5'-nucleotidase / UDP-sugar diphosphatase: MACH21_09840.
3. From the substrate of step 1: AMP <=> Adenosine. AMP + H2O <=> Adenosine + Orthophosphate (R00183, EC 3.1.3.5). Catalysed by 5'/3'-nucleotidase: surE; 5'-nucleotidase / UDP-sugar diphosphatase: MACH21_09840.
4. Adenosine <=> Inosine. Adenosine + H2O <=> Inosine + Ammonia (R01560, EC 3.5.4.4). Catalysed by adenosine deaminase: add (MACH21_09630); purine-nucleoside/S-methyl-5'-thioadenosine phosphorylase / adenosine deaminase: MACH21_22710.
5. Inosine <=> Hypoxanthine. Inosine + Orthophosphate <=> Hypoxanthine + alpha-D-Ribose 1-phosphate (R01863, EC 2.4.2.1). Catalysed by purine-nucleoside phosphorylase: deoD (MACH21_04650); purine-nucleoside phosphorylase: MACH21_04640; purine-nucleoside/S-methyl-5'-thioadenosine phosphorylase / adenosine deaminase: MACH21_22710.
6. Hypoxanthine <=> Xanthine. Hypoxanthine + NAD+ + H2O <=> Xanthine + NADH + H+ (R01768, EC 1.17.1.4). Catalysed by xanthine dehydrogenase small subunit: xdhA (MACH21_24050); xanthine dehydrogenase large subunit: xdhB (MACH21_24060).
7. Xanthine <=> Urate. Xanthine + NAD+ + H2O <=> Urate + NADH + H+ (R02103, EC 1.17.1.4). Catalysed by xanthine dehydrogenase small subunit: xdhA; xanthine dehydrogenase large subunit: xdhB.

[Spirilloxanthin biosynthesis, bacteria, lycopene => spirilloxanthin (module M01039, complete in this genome)]
1. Lycopene <=> 1-Hydroxy-1,2-dihydrolycopene. Lycopene + H2O <=> 1-Hydroxy-1,2-dihydrolycopene (R07519, EC 4.2.1.131). Catalysed by carotenoid 1,2-hydratase: crtC (MACH21_32740).
2. 1-Hydroxy-1,2-dihydrolycopene <=> 3,4-Dehydrorhodopin. 1-Hydroxy-1,2-dihydrolycopene + Acceptor <=> 3,4-Dehydrorhodopin + Reduced acceptor (R07520, EC 1.3.99.27). Catalysed by 1-hydroxycarotenoid 3,4-desaturase: crtD (MACH21_32750).
3. 3,4-Dehydrorhodopin <=> Anhydrorhodovibrin. 3,4-Dehydrorhodopin + S-Adenosyl-L-methionine <=> Anhydrorhodovibrin + S-Adenosyl-L-homocysteine (R07521, EC 2.1.1.210). Catalysed by demethylspheroidene O-methyltransferase: crtF (MACH21_32770).
4. Anhydrorhodovibrin <=> Rhodovibrin. Anhydrorhodovibrin + H2O <=> Rhodovibrin (R07522, EC 4.2.1.131). Catalysed by carotenoid 1,2-hydratase: crtC.
5. Rhodovibrin <=> Hydroxyspirilloxanthin (R07523, EC 1.3.99.27). Catalysed by 1-hydroxycarotenoid 3,4-desaturase: crtD.
6. Hydroxyspirilloxanthin <=> Spirilloxanthin. Hydroxyspirilloxanthin + S-Adenosyl-L-methionine <=> Spirilloxanthin + S-Adenosyl-L-homocysteine (R07524, EC 2.1.1.210). Catalysed by demethylspheroidene O-methyltransferase: crtF.

[Guanine ribonucleotide biosynthesis, IMP => GDP,GTP (module M00050, complete in this genome)]
1. IMP <=> Xanthosine 5'-phosphate. IMP + NAD+ + H2O <=> Xanthosine 5'-phosphate + NADH + H+ (R01130, EC 1.1.1.205). Catalysed by IMP dehydrogenase: guaB (MACH21_15280).
